# De Novo Triacylglycerol Biosynthesis TG(24:1(15Z)/18:2(9Z,12Z)/18:4(6Z,9Z,12Z,15Z)) (SMP0023980, PW024855)

Organism: Homo sapiens
Category: Metabolic

## Steps
1. NADH + Dihydroxyacetone phosphate + Hydrogen Ion => NAD + Glycerol 3-phosphate; catalysed by Glycerol-3-phosphate dehydrogenase [NAD(+)], cytoplasmic (GPD1)
2. Nervonoyl-CoA + Glycerol 3-phosphate => Coenzyme A + LPA(24:1(15Z)/0:0); catalysed by Glycerol-3-phosphate acyltransferase 1, mitochondrial (GPAM)
3. Linoleoyl-CoA + LPA(24:1(15Z)/0:0) => Coenzyme A + PA(24:1(15Z)/18:2(9Z,12Z)); catalysed by 1-acyl-sn-glycerol-3-phosphate acyltransferase alpha (AGPAT1)
4. Water + PA(24:1(15Z)/18:2(9Z,12Z)) => DG(24:1(15Z)/18:2(9Z,12Z)/0:0) + Phosphate; catalysed by Phosphatidate phosphatase LPIN1 (LPIN1)
5. DG(24:1(15Z)/18:2(9Z,12Z)/0:0) + Stearidonoyl-CoA => Coenzyme A + TG(24:1(15Z)/18:2(9Z,12Z)/18:4(6Z,9Z,12Z,15Z)); catalysed by Diacylglycerol O-acyltransferase 1 (DGAT1)

## Linked pathways
Glycolysis via Dihydroxyacetone phosphate

## Proteins
Glycerol-3-phosphate acyltransferase 1, mitochondrial (GPAM, Q9HCL2); Glycerol-3-phosphate dehydrogenase [NAD(+)], cytoplasmic (GPD1, P21695); 1-acyl-sn-glycerol-3-phosphate acyltransferase alpha (AGPAT1, Q99943); Diacylglycerol O-acyltransferase 1 (DGAT1, O75907); Phosphatidate phosphatase LPIN1 (LPIN1, Q14693)

## Metabolites
Coenzyme A; DG(24:1(15Z)/18:2(9Z,12Z)/0:0); Dihydroxyacetone phosphate; Glycerol 3-phosphate; Hydrogen Ion; LPA(24:1(15Z)/0:0); Linoleoyl-CoA; NAD; NADH; Nervonoyl-CoA; PA(24:1(15Z)/18:2(9Z,12Z)); Phosphate; Stearidonoyl-CoA; TG(24:1(15Z)/18:2(9Z,12Z)/18:4(6Z,9Z,12Z,15Z)); Water

## Description
A triglyceride (TG, triacylglycerol, TAG, or triacylglyceride) is an ester derived from glycerol and three fatty acids. Triglycerides are the main constituents of body fat in humans and other animals, as well as vegetable fat. They are also present in the blood to enable the bidirectional transference of adipose fat and blood glucose from the liver, and are a major component of human skin oils. (Wikipedia) De novo biosynthesis of triglycerides is also known as the phosphatidic acid pathway, and it is mainly associated with the liver and adipose tissue. All membrane-localized enzymes are coloured dark green in the image. First, dihydroxyacetone phosphate (or glycerone phosphate) from glycolysis is used by the cytosolic enzyme glycerol-3-phosphate dehydrogenase [NAD(+)] to synthesize sn-glycerol 3-phosphate. Second, the mitochondrial outer membrane enzyme glycerol-3-phosphate acyltransferase esterifies an acyl-group to the sn-1 position of sn-glycerol 3-phosphate to form 1-acyl-sn-glycerol 3-phosphate (lysophosphatidic acid or LPA). The next three steps are localized to the endoplasmic reticulum membrane. The enzyme 1-acyl-sn-glycerol-3-phosphate acyltransferase converts LPA into phosphatidic acid (1,2-diacyl-sn-glycerol 3-phosphate) by esterifying an acyl-group to the sn-2 position of the glycerol backbone. Next, magnesium-dependent phosphatidate phosphatase catalyzes the conversion of phosphatidic acid into diacylglycerol. Last, the enzyme diacylglycerol O-acyltransferase synthesizes triacylglycerol from diacylglycerol and a fatty acyl-CoA.

## References
PMID 18238778, PMID 21873652, PMID 16214399, PMID 8944226, PMID 24549054, PMID 7772607, PMID 14702039, PMID 17974005